Starch and sucrose metabolism - Bradyrhizobium sp. ORS 285
KEGG pathway bro00500
Organism: Bradyrhizobium sp. ORS 285 (Prokaryotes > Bacteria > Alphaproteobacteria > Bradyrhizobium)
Derived from the reference map by orthology, which does not show that the pathway is active here.
Class: Metabolism > Carbohydrate metabolism

[Trehalose biosynthesis, D-glucose-1P => trehalose (module M00565, complete in this genome)]
1. D-Glucose 1-phosphate => ADP-glucose. ATP + D-Glucose 1-phosphate <=> Diphosphate + ADP-glucose (R00948, EC 2.7.7.27). Catalysed by glucose-1-phosphate adenylyltransferase: glgC (BRAD285_6670).
2. ADP-glucose => Amylose. ADP-glucose + Amylose <=> ADP + Amylose (R02421, EC 2.4.1.21). Catalysed by starch synthase: glgA (BRAD285_4895), glgA (BRAD285_6669).
3. Amylose <=> Starch (R02110, EC 2.4.1.18). Catalysed by 1,4-alpha-glucan branching enzyme: glgB (BRAD285_1488), BRAD285_2779.
4. Starch => Maltodextrin. Starch + n H2O <=> (n+1) Maltodextrin (R11261, EC 3.2.1.68). Catalysed by isoamylase: glgX (BRAD285_2141), glgX (BRAD285_1487).
5. Maltodextrin <=> 1-alpha-D-[(1->4)-alpha-D-Glucosyl](n-1)-alpha-D-glucopyranoside (R01824, EC 5.4.99.15). Catalysed by (1->4)-alpha-D-glucan 1-alpha-D-glucosylmutase: BRAD285_1485.
6. 1-alpha-D-[(1->4)-alpha-D-Glucosyl](n-1)-alpha-D-glucopyranoside => alpha,alpha-Trehalose. 1-alpha-D-[(1->4)-alpha-D-Glucosyl](n-1)-alpha-D-glucopyranoside + H2O <=> alpha,alpha-Trehalose + Maltodextrin (R11256, EC 3.2.1.141). Catalysed by maltooligosyltrehalose trehalohydrolase: BRAD285_1486.

[Glycogen degradation, glycogen => glucose-6P (module M00855, partly present)]
1. Starch => D-Glucose 1-phosphate. Starch + Orthophosphate <=> Amylose + D-Glucose 1-phosphate (R02111, EC 2.4.1.1). Catalysed by glycogen phosphorylase: glgP (BRAD285_0239); 4-alpha-glucanotransferase: BRAD285_1491.
2. D-Glucose 1-phosphate <=> D-Glucose 6-phosphate (R08639, EC 5.4.2.2). Catalysed by phosphoglucomutase: pgm (BRAD285_5354); phosphomannomutase / phosphoglucomutase: BRAD285_0254.

[Further reactions]
D-Glucose 1-phosphate => UDP-glucose. UTP + D-Glucose 1-phosphate <=> Diphosphate + UDP-glucose (R00289, EC 2.7.7.9). Catalysed by UTP--glucose-1-phosphate uridylyltransferase: ExoN (BRAD285_0605).
D-Glucose 1-phosphate => CDP-glucose. CTP + D-Glucose 1-phosphate <=> Diphosphate + CDP-glucose (R00956, EC 2.7.7.33). Catalysed by glucose-1-phosphate cytidylyltransferase: BRAD285_2412.
D-Glucose => D-Glucose 6-phosphate. ATP + D-Glucose <=> ADP + D-Glucose 6-phosphate (R00299, EC 2.7.1.2). Catalysed by glucokinase: glk (BRAD285_5826).
D-Glucose 6-phosphate <=> D-Fructose 6-phosphate (R00771, EC 5.3.1.9). Catalysed by transaldolase / glucose-6-phosphate isomerase: BRAD285_1497.
UDP-glucose + D-Glucose 6-phosphate => alpha,alpha'-Trehalose 6-phosphate. UDP-glucose + alpha-D-Glucose 6-phosphate <=> UDP + alpha,alpha'-Trehalose 6-phosphate (R02737, EC 2.4.1.15). Catalysed by trehalose 6-phosphate synthase: BRAD285_3397, BRAD285_1109, otsA (BRAD285_7091).
alpha,alpha'-Trehalose 6-phosphate => alpha,alpha-Trehalose. alpha,alpha'-Trehalose 6-phosphate + H2O <=> alpha,alpha-Trehalose + Orthophosphate (R02778, EC 3.1.3.12). Catalysed by trehalose 6-phosphate phosphatase: otsB (BRAD285_7092).
Cellobiose => D-Glucose. Cellobiose + H2O <=> 2 D-Glucose (R00306, EC 3.2.1.21). Catalysed by beta-glucosidase: bglA (BRAD285_5825), BRAD285_3529.
Cellodextrin => Cellobiose + D-Glucose. Cellodextrin + (n-2) H2O <=> (n-2) D-Glucose + Cellobiose (R02887, EC 3.2.1.21). Catalysed by beta-glucosidase: bglA, BRAD285_3529.
Starch <=> Dextrin + Maltose (R02112, EC 3.2.1.1). Catalysed by maltose alpha-D-glucosyltransferase / alpha-amylase: putative glycosyl hydrolase (BRAD285_7743), BRAD285_1489, BRAD285_6544.
Maltose => D-Glucose. Maltose + H2O <=> 2 D-Glucose (R00028, EC 3.2.1.20). Catalysed by alpha-glucosidase: putative glycosyl hydrolase (BRAD285_7742), BRAD285_2376.
Maltose <=> alpha,alpha-Trehalose (R01557, EC 5.4.99.16). Catalysed by maltose alpha-D-glucosyltransferase / alpha-amylase: putative glycosyl hydrolase, BRAD285_1489, BRAD285_6544.
Maltose => D-Glucose + Amylose. Amylose + n D-Glucose <=> n Maltose (R05196, EC 2.4.1.25). Catalysed by 4-alpha-glucanotransferase: BRAD285_1491.
Maltodextrin => Maltose. Maltodextrin + H2O <=> Maltose (R11262, EC 3.2.1.1). Catalysed by maltose alpha-D-glucosyltransferase / alpha-amylase: putative glycosyl hydrolase, BRAD285_1489, BRAD285_6544.
Sucrose => D-Glucose + D-Fructose. Sucrose + H2O <=> D-Fructose + D-Glucose (R00801, EC 3.2.1.20). Catalysed by alpha-glucosidase: putative glycosyl hydrolase, BRAD285_2376.
D-Fructose => D-Fructose 6-phosphate. ATP + D-Fructose <=> ADP + D-Fructose 6-phosphate (R00760, EC 2.7.1.4). Catalysed by fructokinase: BRAD285_6671.
beta-D-Glucoside => D-Glucose. beta-D-Glucoside + H2O <=> D-Glucose + ROH (R03527, EC 3.2.1.21). Catalysed by beta-glucosidase: bglA, BRAD285_3529.

[Compounds on the reference map, across all species]
UDP-glucose; D-Glucose; D-Fructose 6-phosphate; Sucrose; D-Glucose 6-phosphate; D-Fructose; D-Glucose 1-phosphate; Cellobiose; Maltose; Isomaltose; Starch; Dextran; GDP-glucose; ADP-glucose; CDP-glucose; beta-D-Glucose 1-phosphate; alpha,alpha'-Trehalose 6-phosphate; Amylose; Dextrin; Cellulose; beta-D-Glucoside; 1,3-beta-D-Glucan; Cyclomaltodextrin; alpha,alpha-Trehalose; alpha-D-Glucose 1,6-bisphosphate; Levanbiose; Cellodextrin; Maltodextrin; Sucrose 6'-phosphate; Maltose 6'-phosphate; (2,1-beta-D-Fructosyl)n; 6-Phospho-beta-D-glucosyl-(1,4)-D-glucose; 3-Ketosucrose; Levan; 1-alpha-D-[(1->4)-alpha-D-Glucosyl](n-1)-alpha-D-glucopyranoside; Sucrose 6-phosphate; alpha-Maltose 1-phosphate

[Modules complete in this genome]
Trehalose biosynthesis, D-glucose-1P => trehalose (M00565)
Glycogen biosynthesis, glucose-1P => glycogen/starch (M00854)

[Related pathways]
Glycolysis / Gluconeogenesis; Amino sugar and nucleotide sugar metabolism
